Metabolic pathways - Kushneria phosphatilytica (part 7 of 8)
KEGG pathway kuy01100
Organism: Kushneria phosphatilytica (Prokaryotes > Bacteria > other Gammaproteobacteria > Kushneria)
Genes are placed on KEGG's reference pathway by orthology. The organism may not use every step.

Further reactions:
Uroporphyrinogen I <=> Coproporphyrinogen I. Uroporphyrinogen I <=> Coproporphyrinogen I + 4 CO2 (R04972, EC 4.1.1.37). Catalysed by uroporphyrinogen decarboxylase: hemE.
Protoporphyrin <=> Magnesium protoporphyrin. ATP + Protoporphyrin + Magnesium cation + H2O <=> ADP + Orthophosphate + Magnesium protoporphyrin + 2 H+ (R03877, EC 6.6.1.1). Catalysed by magnesium chelatase subunit D: FY550_07840.
Heme <=> Heme O. Heme + H2O + trans,trans-Farnesyl diphosphate <=> Heme O + Diphosphate (R07411, EC 2.5.1.141). Catalysed by heme o synthase: cyoE (FY550_14115).
Hydroxyproline <=> L-1-Pyrroline-3-hydroxy-5-carboxylate. Hydroxyproline + NAD+ <=> L-1-Pyrroline-3-hydroxy-5-carboxylate + NADH + H+ (R03291, EC 1.5.1.2). Catalysed by pyrroline-5-carboxylate reductase: FY550_14190.
Hydroxyproline <=> L-1-Pyrroline-3-hydroxy-5-carboxylate. Hydroxyproline + NADP+ <=> L-1-Pyrroline-3-hydroxy-5-carboxylate + NADPH + H+ (R03293, EC 1.5.1.2). Catalysed by pyrroline-5-carboxylate reductase: FY550_14190.
alpha-D-Ribose 1-phosphate <=> D-Ribose 5-phosphate (R01057, EC 5.4.2.2). Catalysed by phosphoglucomutase: FY550_16770; phosphomannomutase / phosphoglucomutase: FY550_13230.
UMP <=> UTP. UTP + H2O <=> UMP + Diphosphate (R00662, EC 3.6.1.9, 3.6.1.-). Catalysed by nucleoside triphosphate diphosphatase: mazG; nucleoside triphosphate pyrophosphatase: FY550_10155.
UMP <=> Uridine. UMP + H2O <=> Uridine + Orthophosphate (R00963, EC 3.1.3.5). Catalysed by 5'-nucleotidase: FY550_15940; 5'/3'-nucleotidase: surE.
UMP <=> Uracil. UMP + Diphosphate <=> Uracil + 5-Phospho-alpha-D-ribose 1-diphosphate (R00966, EC 2.4.2.9). Catalysed by uracil phosphoribosyltransferase: FY550_09000.
UMP <=> Uracil. UMP + H2O <=> Uracil + D-Ribose 5-phosphate (R12955, EC 3.2.2.10). Catalysed by pyrimidine/purine-5'-nucleotide nucleosidase: FY550_08480.
Riboflavin <=> FMN. FMN + H2O <=> Riboflavin + Orthophosphate (R00548, EC 3.1.3.102). Catalysed by FMN hydrolase / 5-amino-6-(5-phospho-D-ribitylamino)uracil phosphatase: FY550_00720.
Thiamin diphosphate <=> Thiamin monophosphate. Thiamin diphosphate + H2O <=> Thiamin monophosphate + Orthophosphate (R00615, EC 3.6.1.-). Catalysed by ribosome biogenesis GTPase / thiamine phosphate phosphatase: rsgA.
Thiamin diphosphate <=> Thiamin triphosphate. Thiamin diphosphate + ADP <=> Thiamin triphosphate + AMP (R11319, EC 2.7.4.3). Catalysed by adenylate kinase: FY550_04880.
Inositol 1-phosphate <=> myo-Inositol. Inositol 1-phosphate + H2O <=> myo-Inositol + Orthophosphate (R01185, EC 3.1.3.25). Catalysed by myo-inositol-1(or 4)-monophosphatase: FY550_03495, FY550_08410.
Triacylated phosphatidyl-myo-inositol dimannoside <=> Triacylated phosphatidyl-myo-inositol trimannoside. GDP-D-mannose + Triacylated phosphatidyl-myo-inositol dimannoside <=> GDP + Triacylated phosphatidyl-myo-inositol trimannoside (R11994, EC 2.4.1.-). Catalysed by alpha-1,6-mannosyltransferase: FY550_05990.
Menaquinone <=> Menaquinol. Menaquinone + H+ + NADH <=> Menaquinol + NAD+ (R02964, EC 1.6.5.2). Catalysed by NAD(P)H dehydrogenase (quinone): FY550_04410, wrbA (FY550_08095), wrbA (FY550_15475).
2-Polyprenyl-6-methoxyphenol <=> 2-Polyprenyl-6-methoxy-1,4-benzoquinone. 2-Polyprenyl-6-methoxyphenol + Oxygen <=> 2-Polyprenyl-6-methoxy-1,4-benzoquinone + H2O (R08773, EC 1.14.13.-). Catalysed by 2-octaprenyl-6-methoxyphenol hydroxylase: ubiH.
2-Polyprenyl-6-methoxy-1,4-benzoquinone <=> 2-Polyprenyl-3-methyl-6-methoxy-1,4-benzoquinone. 2-Polyprenyl-6-methoxy-1,4-benzoquinone + S-Adenosyl-L-methionine <=> 2-Polyprenyl-3-methyl-6-methoxy-1,4-benzoquinone + S-Adenosyl-L-homocysteine (R08774). Catalysed by demethylmenaquinone methyltransferase / 2-methoxy-6-polyprenyl-1,4-benzoquinol methylase: ubiE.
2-Polyprenyl-3-methyl-6-methoxy-1,4-benzoquinone <=> 2-Polyprenyl-3-methyl-5-hydroxy-6-methoxy-1,4-benzoquinone. 2-Polyprenyl-3-methyl-6-methoxy-1,4-benzoquinone + Reduced acceptor + Oxygen <=> 2-Polyprenyl-3-methyl-5-hydroxy-6-methoxy-1,4-benzoquinone + Acceptor + H2O (R08775, EC 1.14.13.-). Catalysed by 3-demethoxyubiquinol 3-hydroxylase: FY550_00110; 3-demethoxyubiquinol 3-hydroxylase: coq7.
Links Ubiquinol and Ubiquinone. 2 Ubiquinol + Oxygen + 4 H+ <=> 2 Ubiquinone + 2 H2O + 4 H+ (R11325, EC 7.1.1.7). Catalysed by cytochrome bd ubiquinol oxidase subunit I: FY550_02295, FY550_14110; cytochrome bd ubiquinol oxidase subunit II: cydB (FY550_02290), cydB (FY550_14105).
Links Ubiquinol and Ubiquinone. 2 Ubiquinol + Oxygen + 8 H+ <=> 2 Ubiquinone + 2 H2O + 8 H+ (R11335, EC 7.1.1.3). Catalysed by cytochrome o ubiquinol oxidase subunit II: FY550_04630, cyoA (FY550_14135); cytochrome o ubiquinol oxidase subunit I: FY550_04625, cyoB (FY550_14130).
L-Homocysteine <=> L-Methionine. S-Methyl-L-methionine + L-Homocysteine <=> 2 L-Methionine (R11063, EC 2.1.1.10). Catalysed by homocysteine S-methyltransferase: mmuM (FY550_16035).
meso-2,6-Diaminoheptanedioate <=> UDP-N-acetylmuramoyl-L-alanyl-gamma-D-glutamyl-meso-2,6-diaminopimelate. ATP + UDP-N-acetylmuramoyl-L-alanyl-D-glutamate + meso-2,6-Diaminoheptanedioate <=> ADP + Orthophosphate + UDP-N-acetylmuramoyl-L-alanyl-gamma-D-glutamyl-meso-2,6-diaminopimelate (R02788, EC 6.3.2.13). Catalysed by UDP-N-acetylmuramoyl-L-alanyl-D-glutamate--2,6-diaminopimelate ligase: FY550_09940.
UDP-N-acetylmuramoyl-L-alanyl-gamma-D-glutamyl-meso-2,6-diaminopimelate <=> UDP-N-acetylmuramoyl-L-alanyl-D-glutamyl-6-carboxy-L-lysyl-D-alanyl-D-alanine. ATP + UDP-N-acetylmuramoyl-L-alanyl-gamma-D-glutamyl-meso-2,6-diaminopimelate + D-Alanyl-D-alanine <=> ADP + Orthophosphate + UDP-N-acetylmuramoyl-L-alanyl-D-glutamyl-6-carboxy-L-lysyl-D-alanyl-D-alanine (R04617, EC 6.3.2.10). Catalysed by UDP-N-acetylmuramoyl-tripeptide--D-alanyl-D-alanine ligase: murF (FY550_09935).
UDP-N-acetylmuramoyl-L-alanyl-D-glutamyl-6-carboxy-L-lysyl-D-alanyl-D-alanine <=> Undecaprenyl-diphospho-N-acetylmuramoyl-L-alanyl-D-glutamyl-meso-2,6-diaminopimeloyl-D-alanyl-D-alanine. UDP-N-acetylmuramoyl-L-alanyl-D-glutamyl-6-carboxy-L-lysyl-D-alanyl-D-alanine + di-trans,poly-cis-Undecaprenyl phosphate <=> UMP + Undecaprenyl-diphospho-N-acetylmuramoyl-L-alanyl-D-glutamyl-meso-2,6-diaminopimeloyl-D-alanyl-D-alanine (R05630, EC 2.7.8.13). Catalysed by phospho-N-acetylmuramoyl-pentapeptide-transferase: FY550_09930.
Undecaprenyl-diphospho-N-acetylmuramoyl-L-alanyl-D-glutamyl-meso-2,6-diaminopimeloyl-D-alanyl-D-alanine <=> Undecaprenyl-diphospho-N-acetylmuramoyl-(N-acetylglucosamine)-L-alanyl-D-glutamyl-meso-2,6-diaminopimeloyl-D-alanyl-D-alanine. Undecaprenyl-diphospho-N-acetylmuramoyl-L-alanyl-D-glutamyl-meso-2,6-diaminopimeloyl-D-alanyl-D-alanine + UDP-N-acetyl-alpha-D-glucosamine <=> Undecaprenyl-diphospho-N-acetylmuramoyl-(N-acetylglucosamine)-L-alanyl-D-glutamyl-meso-2,6-diaminopimeloyl-D-alanyl-D-alanine + UDP (R05032, EC 2.4.1.227). Catalysed by UDP-N-acetylglucosamine--N-acetylmuramyl-(pentapeptide) pyrophosphoryl-undecaprenol N-acetylglucosamine transferase: murG (FY550_09915).
UDP-glucose <=> D-Glucose 1-phosphate. UDP-glucose + H2O <=> UMP + D-Glucose 1-phosphate (R00287, EC 3.6.1.9). Catalysed by nucleoside triphosphate diphosphatase: mazG.
Sucrose <=> D-Glucose + D-Fructose. Sucrose + H2O <=> D-Fructose + D-Glucose (R00801, EC 3.2.1.20). Catalysed by alpha-glucosidase: FY550_15385.
Sucrose <=> D-Glucose 1-phosphate. Sucrose + Orthophosphate <=> D-Fructose + D-Glucose 1-phosphate (R00803, EC 2.4.1.7). Catalysed by sucrose phosphorylase: FY550_12000.
alpha,alpha-Trehalose <=> D-Glucose. alpha,alpha-Trehalose + H2O <=> 2 D-Glucose (R00010, EC 3.2.1.28). Catalysed by alpha,alpha-trehalase: treA (FY550_00470), treF (FY550_13650).
UDP-glucose <=> alpha,alpha'-Trehalose 6-phosphate. UDP-glucose + alpha-D-Glucose 6-phosphate <=> UDP + alpha,alpha'-Trehalose 6-phosphate (R02737, EC 2.4.1.15). Catalysed by trehalose 6-phosphate synthase: FY550_08335.
alpha,alpha'-Trehalose 6-phosphate <=> alpha,alpha-Trehalose. alpha,alpha'-Trehalose 6-phosphate + H2O <=> alpha,alpha-Trehalose + Orthophosphate (R02778, EC 3.1.3.12). Catalysed by trehalose 6-phosphate phosphatase: otsB (FY550_08330).
Cellobiose <=> D-Glucose. Cellobiose + H2O <=> 2 D-Glucose (R00306, EC 3.2.1.21). Catalysed by beta-glucosidase: bglX.
Cellodextrin <=> Cellobiose. Cellodextrin + (n-2) H2O <=> (n-2) D-Glucose + Cellobiose (R02887, EC 3.2.1.21). Catalysed by beta-glucosidase: bglX.
beta-D-Glucoside <=> D-Glucose. beta-D-Glucoside + H2O <=> D-Glucose + ROH (R03527, EC 3.2.1.21). Catalysed by beta-glucosidase: bglX.
D-Glucuronolactone <=> D-Glucarate. D-Glucuronolactone + NAD+ + 2 H2O <=> D-Glucarate + NADH + H+ (R02957, EC 1.2.1.3). Catalysed by aldehyde dehydrogenase (NAD+): FY550_15620.
D-Glucarate <=> 5-Dehydro-4-deoxy-D-glucarate. D-Glucarate <=> 5-Dehydro-4-deoxy-D-glucarate + H2O (R02752, EC 4.2.1.40). Catalysed by glucarate dehydratase: gudD (FY550_06395).
5-Dehydro-4-deoxy-D-glucarate <=> 2,5-Dioxopentanoate. 5-Dehydro-4-deoxy-D-glucarate <=> 2,5-Dioxopentanoate + H2O + CO2 (R02279, EC 4.2.1.41). Catalysed by 5-dehydro-4-deoxyglucarate dehydratase: kdgD (FY550_10960).
D-Glucarate <=> 2-Dehydro-3-deoxy-D-glucarate. D-Glucarate <=> 2-Dehydro-3-deoxy-D-glucarate + H2O (R08056, EC 4.2.1.40). Catalysed by glucarate dehydratase: gudD.
O-Succinyl-L-homoserine <=> L-Homocysteine. O-Succinyl-L-homoserine + Hydrogen sulfide <=> L-Homocysteine + Succinate (R01288, EC 2.5.1.-). Catalysed by O-succinylhomoserine sulfhydrylase: FY550_06520.
Indole-3-acetaldehyde <=> Indole-3-acetate. Indole-3-acetaldehyde + NAD+ + H2O <=> Indole-3-acetate + NADH + H+ (R02678, EC 1.2.1.3). Catalysed by aldehyde dehydrogenase (NAD+): FY550_15620.
(Indol-3-yl)acetamide <=> Indole-3-acetate. (Indol-3-yl)acetamide + H2O <=> Indole-3-acetate + Ammonia (R03096, EC 3.5.1.4). Catalysed by amidase: FY550_02680.
3-Hydroxyanthranilate <=> Cinnavalininate. 2 3-Hydroxyanthranilate + 4 Oxygen <=> Cinnavalininate + 2 Superoxide + 2 Hydrogen peroxide + 2 H+ (R02670, EC 1.11.1.6). Catalysed by catalase: FY550_04640, FY550_06055, katE (FY550_06060).
Nicotinate D-ribonucleotide <=> Nicotinate. Nicotinate D-ribonucleotide + Diphosphate + ADP + Orthophosphate <=> Nicotinate + 5-Phospho-alpha-D-ribose 1-diphosphate + ATP + H2O + H+ (R01724, EC 6.3.4.21). Catalysed by nicotinate phosphoribosyltransferase: pncB (FY550_12395).
Nicotinate <=> Nicotinamide. Nicotinamide + H2O <=> Nicotinate + Ammonia (R01268, EC 3.5.1.19). Catalysed by nicotinamidase/pyrazinamidase: FY550_03370.
Nicotinate D-ribonucleotide <=> Deamino-NAD+. Deamino-NAD+ + H2O <=> AMP + Nicotinate D-ribonucleotide (R03004, EC 3.6.1.22, 3.6.1.9). Catalysed by NAD+ diphosphatase: nudC (FY550_07930); nucleoside triphosphate diphosphatase: mazG.
Nicotinate D-ribonucleotide <=> Nicotinate D-ribonucleoside. Nicotinate D-ribonucleotide + H2O <=> Nicotinate D-ribonucleoside + Orthophosphate (R03346, EC 3.1.3.5). Catalysed by 5'-nucleotidase: FY550_15940; 5'/3'-nucleotidase: surE.
NAD+ <=> NADP+. ATP + NAD+ <=> ADP + NADP+ (R00104, EC 2.7.1.23). Catalysed by NAD+ kinase: FY550_06165.
NAD+ <=> NADP+. NADPH + NAD+ <=> NADP+ + NADH (R00112, EC 1.6.1.1). Catalysed by NAD(P) transhydrogenase: FY550_07270.
NAD+ <=> Nicotinamide. NAD+ + Histone N6-acetyl-L-lysine + H2O <=> Nicotinamide + Histone-L-lysine + O-Acetyl-ADP-ribose + H+ (R10633, EC 2.3.1.286). Catalysed by NAD-dependent protein deacetylase/lipoamidase: FY550_03340.
NAD+ <=> Nicotinamide. NAD+ + Protein N6-acetyl-L-lysine + H2O <=> Nicotinamide + Protein lysine + O-Acetyl-ADP-ribose + H+ (R10634, EC 2.3.1.286). Catalysed by NAD-dependent protein deacetylase/lipoamidase: FY550_03340.
dGDP <=> dGTP. dGTP + Pyruvate <=> dGDP + Phosphoenolpyruvate (R01858, EC 2.7.1.40). Catalysed by pyruvate kinase: pyk.
dGDP <=> dGMP. ATP + dGMP <=> ADP + dGDP (R02090, EC 2.7.4.8). Catalysed by guanylate kinase: FY550_16430.
dCDP <=> dCMP. ATP + dCMP <=> ADP + dCDP (R01665, EC 2.7.4.25). Catalysed by CMP/dCMP kinase: FY550_09785.
2-(alpha-D-Mannosyl)-3-phosphoglycerate <=> 2-O-(alpha-D-Mannosyl)-D-glycerate. 2-(alpha-D-Mannosyl)-3-phosphoglycerate + H2O <=> 2-O-(alpha-D-Mannosyl)-D-glycerate + Orthophosphate (R05790, EC 3.1.3.70). Catalysed by mannosyl-3-phosphoglycerate phosphatase: FY550_12010.
L-Alanine <=> Pyruvate. L-Alanine + NAD+ + H2O <=> Pyruvate + Ammonia + NADH + H+ (R00396, EC 1.4.1.1). Catalysed by alanine dehydrogenase: ald (FY550_13170).
L-Alanine <=> D-Alanine (R00401, EC 5.1.1.1). Catalysed by alanine racemase: alr (FY550_12135).
L-Citrulline <=> L-Arginine. L-Arginine + H2O <=> L-Citrulline + Ammonia (R00552, EC 3.5.3.6). Catalysed by arginine deiminase: arcA (FY550_11515).
4-Guanidinobutanamide <=> 4-Guanidinobutanoate. 4-Guanidinobutanamide + H2O <=> 4-Guanidinobutanoate + Ammonia (R03180, EC 3.5.1.4). Catalysed by amidase: FY550_02680.
D-Arginine <=> 5-Guanidino-2-oxopentanoate. D-Arginine + 2-Oxo acid <=> 5-Guanidino-2-oxopentanoate + D-Amino acid (R02924, EC 2.6.1.21). Catalysed by D-alanine transaminase: FY550_02885.
L-Arginine <=> Octopine. Octopine + H2O + Acceptor <=> L-Arginine + Pyruvate + Reduced acceptor (R12707). Catalysed by octopine oxidase subunit A: FY550_01230; octopine oxidase subunit B: FY550_01240.
Indole <=> L-Tryptophan. L-Serine + Indole <=> L-Tryptophan + H2O (R00674, EC 4.2.1.20). Catalysed by tryptophan synthase alpha chain: FY550_06490, FY550_16475; tryptophan synthase beta chain: trpB.
Pyridoxal phosphate <=> Pyridoxamine phosphate. Pyridoxamine phosphate + H2O + Oxygen <=> Pyridoxal phosphate + Ammonia + Hydrogen peroxide (R00277, EC 1.4.3.5). Catalysed by pyridoxamine 5'-phosphate oxidase: pdxH.
Pyridoxamine phosphate <=> Pyridoxamine. ATP + Pyridoxamine <=> ADP + Pyridoxamine phosphate (R02493, EC 2.7.1.35). Catalysed by pyridoxine kinase: pdxY.
D-Gluconic acid <=> D-Glucono-1,5-lactone. D-Glucono-1,5-lactone + H2O <=> D-Gluconic acid (R01519, EC 3.1.1.17). Catalysed by gluconolactonase: FY550_05850, FY550_15270.
D-Glucono-1,5-lactone <=> beta-D-Glucose. beta-D-Glucose + NAD+ <=> D-Glucono-1,5-lactone + NADH + H+ (R01520, EC 1.1.1.47). Catalysed by glucose 1-dehydrogenase: FY550_09625.
D-Glucono-1,5-lactone <=> beta-D-Glucose. beta-D-Glucose + NADP+ <=> D-Glucono-1,5-lactone + NADPH + H+ (R01521, EC 1.1.1.47). Catalysed by glucose 1-dehydrogenase: FY550_09625.
D-Glucono-1,5-lactone <=> D-Glucose. D-Glucose + Ubiquinone <=> D-Glucono-1,5-lactone + Ubiquinol (R06620, EC 1.1.5.2). Catalysed by quinoprotein glucose dehydrogenase: FY550_16365, FY550_16370.
D-Gluconic acid <=> 6-Phospho-D-gluconate. ATP + D-Gluconic acid <=> ADP + 6-Phospho-D-gluconate (R01737, EC 2.7.1.12). Catalysed by gluconokinase: FY550_03995.
O-Phospho-L-serine <=> L-Cysteine. O-Phospho-L-serine + Hydrogen sulfide <=> L-Cysteine + Orthophosphate (R07274, EC 2.5.1.47). Catalysed by cysteine synthase: cysK.
Thiamine <=> 5-(2-Hydroxyethyl)-4-methylthiazole + 4-Amino-5-hydroxymethyl-2-methylpyrimidine. Thiamine + H2O <=> 4-Amino-5-hydroxymethyl-2-methylpyrimidine + 5-(2-Hydroxyethyl)-4-methylthiazole + H+ (R02133, EC 3.5.99.2). Catalysed by thiaminase (transcriptional activator TenA): tenA (FY550_12265).
4-Amino-5-aminomethyl-2-methylpyrimidine <=> 4-Amino-5-hydroxymethyl-2-methylpyrimidine. 4-Amino-5-aminomethyl-2-methylpyrimidine + H2O <=> 4-Amino-5-hydroxymethyl-2-methylpyrimidine + Ammonia (R09993, EC 3.5.99.2). Catalysed by thiaminase (transcriptional activator TenA): tenA.
dTTP <=> dTMP. dTTP + H2O <=> dTMP + Diphosphate (R11323, EC 3.6.1.9, 3.6.1.-). Catalysed by nucleoside triphosphate diphosphatase: mazG; nucleoside triphosphate pyrophosphatase: FY550_10155.
dTMP <=> Thymine. dTMP + H2O <=> Thymine + 2-Deoxy-D-ribose 1-phosphate (R12956, EC 3.2.2.10). Catalysed by pyrimidine/purine-5'-nucleotide nucleosidase: FY550_08480.
Thymidine <=> dTMP. dTMP + H2O <=> Thymidine + Orthophosphate (R01569, EC 3.1.3.5). Catalysed by 5'-nucleotidase: FY550_15940; 5'/3'-nucleotidase: surE.
7,8-Diaminononanoate <=> 8-Amino-7-(carboxyamino)nonanoate. 7,8-Diaminononanoate + CO2 <=> 8-Amino-7-(carboxyamino)nonanoate (R12933, EC 6.3.3.3). Catalysed by dethiobiotin synthetase: bioD.
Biotin <=> Biotinyl-5'-AMP. ATP + Biotin <=> Diphosphate + Biotinyl-5'-AMP (R01074, EC 6.3.4.15). Catalysed by BirA family transcriptional regulator, biotin operon repressor / biotin---[acetyl-CoA-carboxylase] ligase: FY550_14100.
Biotinyl-5'-AMP <=> Holo-[carboxylase]. Biotinyl-5'-AMP + Apo-[carboxylase] <=> AMP + Holo-[carboxylase] (R05145, EC 6.3.4.15). Catalysed by BirA family transcriptional regulator, biotin operon repressor / biotin---[acetyl-CoA-carboxylase] ligase: FY550_14100.
Allantoate <=> (S)-Ureidoglycine. Allantoate + H2O <=> (S)-Ureidoglycine + Ammonia + CO2 (R02423, EC 3.5.3.9). Catalysed by allantoate deiminase: FY550_00935.
HCO3- <=> CO2. HCO3- + H+ <=> CO2 + H2O (R10092, EC 4.2.1.1). Catalysed by carbonic anhydrase: FY550_08195; carbonic anhydrase: FY550_08035.
alpha-Maltose 1-phosphate <=> Amylose. alpha-Maltose 1-phosphate + Amylose(n) <=> Orthophosphate + Amylose(n+2) (R09994, EC 2.4.99.16). Catalysed by starch synthase (maltosyl-transferring): FY550_12335.
Starch <=> Dextrin. Starch <=> Dextrin + Maltose (R02112, EC 3.2.1.1). Catalysed by maltose alpha-D-glucosyltransferase / alpha-amylase: treS (FY550_12330).
Maltodextrin <=> Maltose. Maltodextrin + H2O <=> Maltose (R11262, EC 3.2.1.1). Catalysed by maltose alpha-D-glucosyltransferase / alpha-amylase: treS.
Maltose <=> D-Glucose. Maltose + H2O <=> 2 D-Glucose (R00028, EC 3.2.1.20). Catalysed by alpha-glucosidase: FY550_15385.
Maltose <=> alpha,alpha-Trehalose (R01557, EC 5.4.99.16). Catalysed by maltose alpha-D-glucosyltransferase / alpha-amylase: treS.
Maltose <=> D-Glucose. Amylose + n D-Glucose <=> n Maltose (R05196, EC 2.4.1.25). Catalysed by 4-alpha-glucanotransferase: malQ.
S-Adenosyl-L-homocysteine <=> S-Inosyl-L-homocysteine. S-Adenosyl-L-homocysteine + H2O <=> S-Inosyl-L-homocysteine + Ammonia (R00193, EC 3.5.4.28). Catalysed by 5-methylthioadenosine/S-adenosylhomocysteine deaminase: FY550_08240.
4a-Hydroxytetrahydrobiopterin <=> Dihydrobiopterin. 4a-Hydroxytetrahydrobiopterin <=> Dihydrobiopterin + H2O (R04734, EC 4.2.1.96). Catalysed by 4a-hydroxytetrahydrobiopterin dehydratase: FY550_12665.
Tetrahydrobiopterin <=> 7,8-Dihydrobiopterin. Tetrahydrobiopterin + NADP+ <=> 7,8-Dihydrobiopterin + NADPH + H+ (R11765, EC 1.5.1.3). Catalysed by dihydrofolate reductase: FY550_11780.
O-Acetyl-L-serine <=> S-Sulfo-L-cysteine. O-Acetyl-L-serine + Thiosulfate <=> S-Sulfo-L-cysteine + Acetate (R03132, EC 2.5.1.144). Catalysed by S-sulfo-L-cysteine synthase (O-acetyl-L-serine-dependent): cysM (FY550_07575).
Naringenin <=> Naringenin 7-O-beta-D-glucoside. Naringenin 7-O-beta-D-glucoside + H2O <=> Naringenin + beta-D-Glucose (R13081, EC 3.2.1.21). Catalysed by beta-glucosidase: bglX.
Ectoine <=> 5-Hydroxyectoine. Ectoine + 2-Oxoglutarate + Oxygen <=> 5-Hydroxyectoine + Succinate + CO2 (R08050, EC 1.14.11.55). Catalysed by ectoine hydroxylase: thpD (FY550_02245).
(S)-4-Hydroxymandelonitrile <=> Dhurrin. Dhurrin + H2O <=> (S)-4-Hydroxymandelonitrile + beta-D-Glucose (R10035, EC 3.2.1.21). Catalysed by beta-glucosidase: bglX.
3-Dehydrosphinganine <=> Oxidized ceramide. 3-Dehydrosphinganine + Acyl-CoA <=> Oxidized ceramide + CoA (R13552, EC 2.3.1.-). Catalysed by bacterial ceramide synthase: FY550_15850.
Reduced FMN <=> Dimethylbenzimidazole. Reduced FMN + Oxygen <=> Dimethylbenzimidazole + D-Erythrose 4-phosphate + H2O (R09083, EC 1.13.11.79). Catalysed by 5,6-dimethylbenzimidazole synthase: bluB (FY550_07875).
Reduced FMN <=> Prenylated FMNH2. Dimethylallyl phosphate + Reduced FMN <=> Prenylated FMNH2 + Orthophosphate (R11225, EC 2.5.1.129). Catalysed by flavin prenyltransferase: FY550_15890.
Formaldehyde <=> Formate. Formaldehyde + NAD+ + H2O <=> Formate + NADH + H+ (R00604, EC 1.2.1.46). Catalysed by glutathione-independent formaldehyde dehydrogenase: fdhA (FY550_05365).
S-(Hydroxymethyl)glutathione <=> S-Formylglutathione. S-(Hydroxymethyl)glutathione + NAD+ <=> S-Formylglutathione + NADH + H+ (R06983, EC 1.1.1.284). Catalysed by S-(hydroxymethyl)glutathione dehydrogenase / alcohol dehydrogenase: FY550_05405.
S-Formylglutathione <=> Formate. S-Formylglutathione + H2O <=> Formate + Glutathione (R00527, EC 3.1.2.12). Catalysed by S-formylglutathione hydrolase: fghA (FY550_05410).
D-Galacturonate <=> D-Galactaro-1,5-lactone. D-Galacturonate + NAD+ <=> D-Galactaro-1,5-lactone + NADH + H+ (R10841, EC 1.1.1.203). Catalysed by uronate dehydrogenase: FY550_02265.
D-Galactaro-1,4-lactone <=> 5-Dehydro-4-deoxy-D-glucarate (R10847, EC 5.5.1.27). Catalysed by D-galactarolactone cycloisomerase: FY550_00795.
Molybdoenzyme molybdenum cofactor <=> Guanylyl molybdenum cofactor. Molybdoenzyme molybdenum cofactor + GTP <=> Guanylyl molybdenum cofactor + Diphosphate (R11581, EC 2.7.7.77). Catalysed by molybdenum cofactor guanylyltransferase: mobA (FY550_08995).
Molybdoenzyme molybdenum cofactor <=> Cytidylyl molybdenum cofactor. Molybdoenzyme molybdenum cofactor + CTP <=> Cytidylyl molybdenum cofactor + Diphosphate (R11582, EC 2.7.7.76). Catalysed by molybdenum cofactor cytidylyltransferase: FY550_09605.
5-Oxoproline <=> L-Glutamate. ATP + 5-Oxoproline + 2 H2O <=> ADP + Orthophosphate + L-Glutamate (R00251, EC 3.5.2.9). Catalysed by 5-oxoprolinase (ATP-hydrolysing) subunit A: FY550_15870.
Propanoate <=> Propanoyl-CoA. ATP + Propanoate + CoA <=> AMP + Diphosphate + Propanoyl-CoA (R00925, EC 6.2.1.1). Catalysed by acetyl-CoA synthetase: acs.
Propanoate <=> Propanoyl phosphate. ATP + Propanoate <=> ADP + Propanoyl phosphate (R01353, EC 2.7.2.1). Catalysed by acetate kinase: FY550_11745.
D-Galactosamine 6-phosphate <=> D-Tagatose 6-phosphate. D-Galactosamine 6-phosphate + H2O <=> D-Tagatose 6-phosphate + Ammonia (R08365, EC 3.5.99.-). Catalysed by D-galactosamine 6-phosphate deaminase/isomerase: FY550_02055.
D-Tagatose 6-phosphate <=> D-Tagatose 1,6-bisphosphate. D-Tagatose 6-phosphate + ATP <=> D-Tagatose 1,6-bisphosphate + ADP (R03236, EC 2.7.1.11). Catalysed by ATP-dependent phosphofructokinase / diphosphate-dependent phosphofructokinase: FY550_07065.
D-Tagatose 1,6-bisphosphate <=> D-Glyceraldehyde 3-phosphate. D-Tagatose 1,6-bisphosphate <=> Glycerone phosphate + D-Glyceraldehyde 3-phosphate (R01069, EC 4.1.2.40). Catalysed by D-tagatose-1,6-bisphosphate aldolase subunit GatZ/KbaZ: FY550_02060.
myo-Inositol 4-phosphate <=> myo-Inositol. myo-Inositol 4-phosphate + H2O <=> myo-Inositol + Orthophosphate (R01186, EC 3.1.3.25). Catalysed by myo-inositol-1(or 4)-monophosphatase: FY550_03495, FY550_08410.
Glycerone <=> Glycerone phosphate. Phosphoenolpyruvate + Glycerone <=> Pyruvate + Glycerone phosphate (R01012, EC 2.7.1.121). Catalysed by phosphoenolpyruvate---glycerone phosphotransferase subunit DhaK: dhaK (FY550_11590); phosphoenolpyruvate---glycerone phosphotransferase subunit DhaL: dhaL (FY550_11585).
Glycerone <=> Glycerol. Glycerol + NAD+ <=> Glycerone + NADH + H+ (R01034, EC 1.1.1.6). Catalysed by glycerol dehydrogenase: FY550_14955.
N-Carbamoylputrescine <=> Putrescine. N-Carbamoylputrescine + H2O <=> Putrescine + CO2 + Ammonia (R01152, EC 3.5.1.53). Catalysed by N-carbamoylputrescine amidase: FY550_07285.
4-Aminobutyraldehyde <=> 4-Aminobutanoate. 4-Aminobutyraldehyde + NADP+ + H2O <=> 4-Aminobutanoate + NADPH + H+ (R01986, EC 1.2.1.3). Catalysed by aldehyde dehydrogenase (NAD+): FY550_15620.
4-Aminobutyraldehyde <=> 4-Aminobutanoate. 4-Aminobutyraldehyde + NAD+ + H2O <=> 4-Aminobutanoate + NADH + H+ (R02549, EC 1.2.1.3). Catalysed by aldehyde dehydrogenase (NAD+): FY550_15620.
3,4-Dihydroxymandelaldehyde <=> 3,4-Dihydroxyphenylethyleneglycol. 3,4-Dihydroxyphenylethyleneglycol + NAD+ <=> 3,4-Dihydroxymandelaldehyde + NADH + H+ (R04880, EC 1.1.1.1). Catalysed by S-(hydroxymethyl)glutathione dehydrogenase / alcohol dehydrogenase: FY550_05405; alcohol dehydrogenase, propanol-preferring: adhP, FY550_16205.
Creatinine <=> Creatine. Creatinine + H2O <=> Creatine (R01884, EC 3.5.2.10). Catalysed by creatinine amidohydrolase: FY550_09540.
Creatinine <=> N-Methylhydantoin. Creatinine + H2O <=> N-Methylhydantoin + Ammonia (R02922, EC 3.5.4.21). Catalysed by cytosine/creatinine deaminase: FY550_06305.
L-Glutamate 5-semialdehyde <=> L-Glutamate. L-Glutamate 5-semialdehyde + NAD+ + H2O <=> L-Glutamate + NADH + H+ (R00245, EC 1.2.1.88). Catalysed by RHH-type transcriptional regulator, proline utilization regulon repressor / proline dehydrogenase / delta 1-pyrroline-5-carboxylate dehydrogenase: putA.
3'-Phosphoadenylyl sulfate <=> Adenylyl sulfate. 3'-Phosphoadenylyl sulfate + H2O <=> Adenylyl sulfate + Orthophosphate (R00508, EC 3.1.3.7). Catalysed by 3'(2'), 5'-bisphosphate nucleotidase: cysQ (FY550_08875).
D-Galactose <=> D-Galactono-1,4-lactone. D-Galactose + NAD+ <=> D-Galactono-1,4-lactone + NADH + H+ (R01094, EC 1.1.1.48). Catalysed by D-galactose 1-dehydrogenase: FY550_04035.
D-Galactose <=> D-Galactono-1,4-lactone. D-Galactose + NADP+ <=> D-Galactono-1,4-lactone + NADPH + H+ (R01097, EC 1.1.1.48). Catalysed by D-galactose 1-dehydrogenase: FY550_04035.
Arabinan <=> L-Arabinose. Arabinan + H2O <=> Arabinan + L-Arabinose (R01762, EC 3.2.1.55). Catalysed by alpha-L-arabinofuranosidase: FY550_16130.
sn-Glycerol 3-phosphate <=> Glycerone phosphate. sn-Glycerol 3-phosphate + NAD+ <=> Glycerone phosphate + NADH + H+ (R00842, EC 1.1.1.94). Catalysed by glycerol-3-phosphate dehydrogenase (NAD(P)+): FY550_06380.
sn-Glycerol 3-phosphate <=> Glycerone phosphate. sn-Glycerol 3-phosphate + NADP+ <=> Glycerone phosphate + NADPH + H+ (R00844, EC 1.1.1.94). Catalysed by glycerol-3-phosphate dehydrogenase (NAD(P)+): FY550_06380.
sn-Glycerol 3-phosphate <=> Glycerol. ATP + Glycerol <=> ADP + sn-Glycerol 3-phosphate (R00847, EC 2.7.1.30). Catalysed by glycerol kinase: FY550_01745, glpK (FY550_09060).
sn-Glycerol 3-phosphate <=> Glycerone phosphate. sn-Glycerol 3-phosphate + FAD <=> Glycerone phosphate + FADH2 (R00848, EC 1.1.5.3). Catalysed by glycerol-3-phosphate dehydrogenase: FY550_09070.
1-Organyl-2-lyso-sn-glycero-3-phosphocholine <=> 1-Radyl-2-acyl-sn-glycero-3-phosphocholine. 1-Radyl-2-acyl-sn-glycero-3-phosphocholine + H2O <=> 1-Organyl-2-lyso-sn-glycero-3-phosphocholine + Carboxylate (R07387, EC 3.1.1.4). Catalysed by phospholipase A1/A2: FY550_10790.
1,2-Diacyl-sn-glycerol <=> Phosphatidate. ATP + 1,2-Diacyl-sn-glycerol <=> ADP + Phosphatidate (R02240, EC 2.7.1.107). Catalysed by diacylglycerol kinase (ATP): FY550_02830.
N-Acetyl-D-glucosamine 6-phosphate <=> D-Glucosamine 6-phosphate. N-Acetyl-D-glucosamine 6-phosphate + H2O <=> D-Glucosamine 6-phosphate + Acetate (R02059, EC 3.5.1.25). Catalysed by N-acetylglucosamine-6-phosphate deacetylase: nagA (FY550_06010).
1-Aminocyclopropane-1-carboxylate <=> 2-Oxobutanoate. 1-Aminocyclopropane-1-carboxylate + H2O <=> 2-Oxobutanoate + Ammonia (R00997, EC 3.5.99.7). Catalysed by 1-aminocyclopropane-1-carboxylate deaminase: FY550_01415.
Ethanolamine <=> Acetaldehyde. Ethanolamine <=> Acetaldehyde + Ammonia (R00749, EC 4.3.1.7). Catalysed by ethanolamine ammonia-lyase large subunit: FY550_07785; ethanolamine ammonia-lyase small subunit: FY550_07790.
CDP-diacylglycerol <=> Phosphatidylglycerophosphate. CDP-diacylglycerol + sn-Glycerol 3-phosphate <=> CMP + Phosphatidylglycerophosphate (R01801, EC 2.7.8.5). Catalysed by CDP-diacylglycerol---glycerol-3-phosphate 3-phosphatidyltransferase: pgsA (FY550_09220).
Phosphatidylglycerophosphate <=> Phosphatidylglycerol. Phosphatidylglycerophosphate + H2O <=> Phosphatidylglycerol + Orthophosphate (R02029, EC 3.1.3.27). Catalysed by phosphatidylglycerophosphatase A: FY550_11915.
Cardiolipin <=> Phosphatidylglycerol. 2 Phosphatidylglycerol <=> Cardiolipin + Glycerol (R07390, EC 2.7.8.-). Catalysed by cardiolipin synthase A/B: FY550_04905, cls (FY550_08350).
Cardiolipin <=> Phosphatidylglycerol. Phosphatidylglycerol + Phosphatidylethanolamine <=> Cardiolipin + Ethanolamine (R11062, EC 2.7.8.-). Catalysed by cardiolipin synthase C: FY550_13800.
D-Glucose 6-phosphate <=> D-Glucose. ATP + D-Glucose <=> ADP + D-Glucose 6-phosphate (R00299, EC 2.7.1.2). Catalysed by glucokinase: glk.
D-Glucose 6-phosphate <=> D-Fructose 6-phosphate (R00771, EC 5.3.1.9). Catalysed by glucose-6-phosphate isomerase: FY550_11325.
D-Ornithine <=> 5-Amino-2-oxopentanoic acid. D-Ornithine + 2-Oxo acid <=> 5-Amino-2-oxopentanoic acid + D-Amino acid (R02459, EC 2.6.1.21). Catalysed by D-alanine transaminase: FY550_02885.
